Novobiocin biosynthesis - Halomonas sp. A3H3
KEGG pathway haah00401
Organism: Halomonas sp. A3H3 (Prokaryotes > Bacteria > other Gammaproteobacteria > Halomonas)
The steps and any description are KEGG's general ones. This genome's genes are matched to them by orthology.
Only part of this genome's gene assignments is listed here.
Class: Metabolism > Biosynthesis of other secondary metabolites

Reactions
  L-Tyrosine <=> 3-(4-Hydroxyphenyl)pyruvate. L-Tyrosine + 2-Oxoglutarate <=> 3-(4-Hydroxyphenyl)pyruvate + L-Glutamate (R00734, EC 2.6.1.1). Catalysed by aspartate aminotransferase: phhC (HALA3H3_830107).
